Cardiolipin Biosynthesis CL(i-13:0/14:0/19:0/i-21:0) (SMP0231401, PW233144)

Organism: Homo sapiens
Category: Metabolite Pathway / Metabolic

Reactions among these elements
1. Dihydroxyacetone phosphate + NADH => Glycerol 3-phosphate + NAD; enzyme: Glycerol-3-phosphate dehydrogenase [NAD(+)], cytoplasmic (GPD1)
2. Isotridecanoyl-CoA + Glycerol 3-phosphate => Coenzyme A + LysoPA(i-13:0/0:0); enzyme: Glycerol-3-phosphate acyltransferase (GPAM)

Proteins
Glycerol-3-phosphate dehydrogenase [NAD(+)], cytoplasmic (GPD1, P21695); 1-Acyl-sn-glycerol-3-phosphate acyltransferase epsilon (AGPAT5, Q9NUQ2); Phosphatidate cytidylyltransferase 2 (CDS2, O95674); CDP-diacylglycerol--glycerol-3-phosphate 3-phosphatidyltransferase, mitochondrial (PGS1, Q32NB8); Phosphatidylglycerophosphatase and protein-tyrosine phosphatase 1 (PTPMT1, Q8WUK0); Cardiolipin synthase (CRLS1, Q9UJA2); Glycerol-3-phosphate acyltransferase

Genes in the diagram
GPAM

Metabolites
Coenzyme A; Cytidine monophosphate; Cytidine triphosphate; Dihydroxyacetone phosphate; Glycerol 3-phosphate; Hydrogen Ion; Isotridecanoyl-CoA; LysoPA(i-13:0/0:0); NAD; NADH; PG(16:0/16:0); Phosphate; Pyrophosphate; Tetradecanoyl-CoA ; Water

Summary
Cardiolipin (CL) is an important component of the inner mitochondrial membrane where it constitutes about 20% of the total lipid composition. It is essential for the optimal function of numerous enzymes that are involved in mitochondrial energy metabolism (Wikipedia). Cardiolipin biosynthesis occurs mainly in the mitochondria, but there also exists an alternative synthesis route for CDP-diacylglycerol that takes place in the endoplasmic reticulum. This second route may supplement this pathway. All membrane-localized enzymes are coloured dark green in the image. First, dihydroxyacetone phosphate (or glycerone phosphate) from glycolysis is used by the cytosolic enzyme glycerol-3-phosphate dehydrogenase [NAD(+)] to synthesize sn-glycerol 3-phosphate. Second, the mitochondrial outer membrane enzyme glycerol-3-phosphate acyltransferase esterifies an acyl-group to the sn-1 position of sn-glycerol 3-phosphate to form 1-acyl-sn-glycerol 3-phosphate (lysophosphatidic acid or LPA). Third, the enzyme 1-acyl-sn-glycerol-3-phosphate acyltransferase converts LPA into phosphatidic acid (PA or 1,2-diacyl-sn-glycerol 3-phosphate) by esterifying an acyl-group to the sn-2 position of the glycerol backbone. PA is then transferred to the inner mitochondrial membrane to continue cardiolipin synthesis. Fourth, magnesium-dependent phosphatidate cytidylyltransferase catalyzes the conversion of PA into CDP-diacylglycerol. Fifth, CDP-diacylglycerol--glycerol-3-phosphate 3-phosphatidyltransferase synthesizes phosphatidylglycerophosphate (PGP). Sixth, phosphatidylglycerophosphatase and protein-tyrosine phosphatase dephosphorylates PGP to form phosphatidylglycerol (PG). Last, cardiolipin synthase catalyzes the synthesis of cardiolipin by transferring a phosphatidyl group from a second CDP-diacylglycerol to PG. It requires a divalent metal cation cofactor.

References
PMID 16678169, PMID 21173190, PMID 22409430, PMID 18238778, PMID 24549054, PMID 7772607, PMID 14702039, PMID 17974005